Glycerophospholipid metabolism in Libanicoccus massiliensis Marseille P3237
Subsystem of EMBL GEMs Libanicoccus massiliensis Marseille P3237, a genome-scale metabolic model of Libanicoccus massiliensis Marseille P3237. It holds 71 reactions and 9 genes.
The model file names no subsystems; reactions are grouped by the subsystem or pathway that their identifiers have in BiGG, VMH, KEGG or MetaCyc, so a group may be only a fragment of its pathway.

reaction | equation | compartment | EC | gene rule | PMID
2-acyl-glycerophospho-ethanolamine acyltransferase (n-C12:0) | 2-Acyl-sn-glycero-3-phosphoethanolamine (n-C12:0) + ATP + Dodecanoate (n-C12:0) => AMP + Phosphatidylethanolamine (didodecanoyl, n-C12:0) + Diphosphate | cytosol | - | - | -
2-acyl-glycerophospho-ethanolamine acyltransferase (n-C14:0) | 2-Acyl-sn-glycero-3-phosphoethanolamine (n-C14:0) + ATP + Tetradecanoate (n-C14:0) => AMP + Phosphatidylethanolamine (ditetradecanoyl, n-C14:0) + Diphosphate | cytosol | - | - | -
2-acyl-glycerophospho-ethanolamine acyltransferase (n-C14:1) | 2-Acyl-sn-glycero-3-phosphoethanolamine (n-C14:1) + ATP + Tetradecenoate (n-C14:1) => AMP + Phosphatidylethanolamine (ditetradec-7-enoyl, n-C14:1) + Diphosphate | cytosol | - | - | -
2-acyl-glycerophospho-ethanolamine acyltransferase (n-C16:0) | 2-Acyl-sn-glycero-3-phosphoethanolamine (n-C16:0) + ATP + Hexadecanoate (n-C16:0) => AMP + Phosphatidylethanolamine (dihexadecanoyl, n-C16:0) + Diphosphate | cytosol | 2.3.1.40 | - | -
2-acyl-glycerophospho-ethanolamine acyltransferase (n-C16:1) | 2-Acyl-sn-glycero-3-phosphoethanolamine (n-C16:1) + ATP + Hexadecenoate (n-C16:1) => AMP + Phosphatidylethanolamine (dihexadec-9enoyl, n-C16:1) + Diphosphate | cytosol | - | - | -
2-acyl-glycerophospho-ethanolamine acyltransferase (n-C18:0) | 2-Acyl-sn-glycero-3-phosphoethanolamine (n-C18:0) + ATP + Octadecanoate (n-C18:0) => AMP + Phosphatidylethanolamine (dioctadecanoyl, n-C18:0) + Diphosphate | cytosol | 2.3.1.40 | - | -
2-acyl-glycerophospho-ethanolamine acyltransferase (n-C18:1) | 2-Acyl-sn-glycero-3-phosphoethanolamine (n-C18:1) + ATP + Octadecenoate (n-C18:1) => AMP + Phosphatidylethanolamine (dioctadec-11-enoyl, n-C18:1) + Diphosphate | cytosol | - | - | -
Aldose reductase (acetol) | Acetol + H+ + NADH => (R)-Propane-1,2-diol + NAD+ | cytosol | - | WP_073293713.1 or WP_073293753.1 | -
Diacylglycerol kinase (n-C12:0) | 1,2-Diacyl-sn-glycerol (didodecanoyl, n-C12:0) + ATP => ADP + H+ + 1,2-didodecanoyl-sn-glycerol 3-phosphate | cytosol | - | WP_073294874.1 | -
CDP-diacylglycerol synthetase (n-C12:0) | CTP + H+ + 1,2-didodecanoyl-sn-glycerol 3-phosphate => CDP-1,2-didodecanoylglycerol + Diphosphate | cytosol | 2.7.7.41 | WP_073294719.1 or WP_073294975.1 | -
Phosphatidylglycerol synthase (n-C12:0) | CDP-1,2-didodecanoylglycerol + Glycerol 3-phosphate => CMP + H+ + Phosphatidylglycerophosphate (didodecanoyl, n-C12:0) | cytosol | 2.7.8.5 | WP_073297225.1 or WP_083580806.1 | -
Phosphatidylglycerol phosphate phosphatase (n-C14:0) | H2O + Phosphatidylglycerophosphate (didodecanoyl, n-C12:0) => Phosphatidylglycerol (didodecanoyl, n-C12:0) + Phosphate | cytosol | 3.1.3.27 | - | -
Diacylglycerol kinase (n-C14:0) | 1,2-Diacyl-sn-glycerol (ditetradecanoyl, n-C14:0) + ATP => ADP + H+ + 1,2-ditetradecanoyl-sn-glycerol 3-phosphate | cytosol | - | WP_073294874.1 | -
CDP-diacylglycerol synthetase (n-C14:0) | CTP + H+ + 1,2-ditetradecanoyl-sn-glycerol 3-phosphate => CDP-1,2-ditetradecanoylglycerol + Diphosphate | cytosol | 2.7.7.41 | WP_073294719.1 or WP_073294975.1 | -
Phosphatidylglycerol synthase (n-C14:0) | CDP-1,2-ditetradecanoylglycerol + Glycerol 3-phosphate => CMP + H+ + Phosphatidylglycerophosphate (ditetradecanoyl, n-C14:0) | cytosol | - | WP_073297225.1 or WP_083580806.1 | -
Phosphatidylglycerol phosphate phosphatase (n-C14:0) | H2O + Phosphatidylglycerophosphate (ditetradecanoyl, n-C14:0) => Phosphatidylglycerol (ditetradecanoyl, n-C14:0) + Phosphate | cytosol | - | - | -
Diacylglycerol kinase (n-C14:1) | 1,2-Diacyl-sn-glycerol (ditetradec-7-enoyl, n-C14:1) + ATP => ADP + H+ + 1,2-ditetradec-7-enoyl-sn-glycerol 3-phosphate | cytosol | - | WP_073294874.1 | -
CDP-diacylglycerol synthetase (n-C14:1) | CTP + H+ + 1,2-ditetradec-7-enoyl-sn-glycerol 3-phosphate => CDP-1,2-ditetradec-7-enoylglycerol + Diphosphate | cytosol | 2.7.7.41 | WP_073294719.1 | -
Phosphatidylglycerol synthase (n-C14:1) | CDP-1,2-ditetradec-7-enoylglycerol + Glycerol 3-phosphate => CMP + H+ + Phosphatidylglycerophosphate (ditetradec-7-enoyl, n-C14:1) | cytosol | - | WP_073297225.1 or WP_083580806.1 | -
Phosphatidylglycerol phosphate phosphatase (n-C14:1) | H2O + Phosphatidylglycerophosphate (ditetradec-7-enoyl, n-C14:1) => Phosphatidylglycerol (ditetradec-7-enoyl, n-C14:1) + Phosphate | cytosol | - | - | -
Diacylglycerol kinase (n-C16:0) | 1,2-Diacyl-sn-glycerol (dihexadecanoyl, n-C16:0) + ATP => ADP + H+ + 1,2-dihexadecanoyl-sn-glycerol 3-phosphate | cytosol | 2.7.1.107 | WP_073294874.1 | -
CDP-diacylglycerol synthetase (n-C16:0) | CTP + H+ + 1,2-dihexadecanoyl-sn-glycerol 3-phosphate => CDP-1,2-dihexadecanoylglycerol + Diphosphate | cytosol | 2.7.7.41 | WP_073294719.1 or WP_073294975.1 | -
Phosphatidylglycerol synthase (n-C16:0) | CDP-1,2-dihexadecanoylglycerol + Glycerol 3-phosphate => CMP + H+ + Phosphatidylglycerophosphate (dihexadecanoyl, n-C16:0) | cytosol | 2.7.8.5 | WP_073297225.1 or WP_083580806.1 | -
Phosphatidylglycerol phosphate phosphatase (n-C16:0) | H2O + Phosphatidylglycerophosphate (dihexadecanoyl, n-C16:0) => Phosphatidylglycerol (dihexadecanoyl, n-C16:0) + Phosphate | cytosol | 3.1.3.27 | - | -
Diacylglycerol kinase (n-C16:1) | 1,2-Diacyl-sn-glycerol (dihexadec-9-enoyl, n-C16:1) + ATP => ADP + H+ + 1,2-dihexadec-9-enoyl-sn-glycerol 3-phosphate | cytosol | - | WP_073294874.1 | -
CDP-diacylglycerol synthetase (n-C16:1) | CTP + H+ + 1,2-dihexadec-9-enoyl-sn-glycerol 3-phosphate => CDP-1,2-dihexadec-9-enoylglycerol + Diphosphate | cytosol | 2.7.7.41 | WP_073294719.1 or WP_073294975.1 | -
Phosphatidylglycerol synthase (n-C16:1) | CDP-1,2-dihexadec-9-enoylglycerol + Glycerol 3-phosphate => CMP + H+ + Phosphatidylglycerophosphate (dihexadec-9-enoyl, n-C16:1) | cytosol | 2.7.8.5 | WP_073297225.1 or WP_083580806.1 | -
Phosphatidylglycerol phosphate phosphatase (n-C16:1) | H2O + Phosphatidylglycerophosphate (dihexadec-9-enoyl, n-C16:1) => Phosphatidylglycerol (dihexadec-9-enoyl, n-C16:1) + Phosphate | cytosol | 3.1.3.27 | - | -
Diacylglycerol kinase (n-C18:0) | 1,2-Diacyl-sn-glycerol (dioctadecanoyl, n-C18:0) + ATP => ADP + H+ + 1,2-dioctadecanoyl-sn-glycerol 3-phosphate | cytosol | - | WP_073294874.1 | -
CDP-diacylglycerol synthetase (n-C18:0) | CTP + H+ + 1,2-dioctadecanoyl-sn-glycerol 3-phosphate => CDP-1,2-dioctadecanoylglycerol + Diphosphate | cytosol | 2.7.7.41 | WP_073294719.1 or WP_073294975.1 | -
Phosphatidylglycerol synthase (n-C18:0) | CDP-1,2-dioctadecanoylglycerol + Glycerol 3-phosphate => CMP + H+ + Phosphatidylglycerophosphate (dioctadecanoyl, n-C18:0) | cytosol | 2.7.8.5 | WP_073297225.1 or WP_083580806.1 | -
Phosphatidylglycerol phosphate phosphatase (n-C18:0) | H2O + Phosphatidylglycerophosphate (dioctadecanoyl, n-C18:0) => Phosphatidylglycerol (dioctadecanoyl, n-C18:0) + Phosphate | cytosol | 3.1.3.27 | - | -
Diacylglycerol kinase (n-C18:1) | 1,2-Diacyl-sn-glycerol (dioctadec-11-enoyl, n-C18:1) + ATP => ADP + H+ + 1,2-dioctadec-11-enoyl-sn-glycerol 3-phosphate | cytosol | - | WP_073294874.1 | -
CDP-diacylglycerol synthetase (n-C18:1) | CTP + H+ + 1,2-dioctadec-11-enoyl-sn-glycerol 3-phosphate => CDP-1,2-dioctadec-11-enoylglycerol + Diphosphate | cytosol | 2.7.7.41 | WP_073294719.1 or WP_073294975.1 | -
Phosphatidylglycerol synthase (n-C18:1) | CDP-1,2-dioctadec-11-enoylglycerol + Glycerol 3-phosphate => CMP + H+ + Phosphatidylglycerophosphate (dioctadec-11-enoyl, n-C18:1) | cytosol | 2.7.8.5 | WP_073297225.1 or WP_083580806.1 | -
Phosphatidylglycerol phosphate phosphatase (n-C18:1) | H2O + Phosphatidylglycerophosphate (dioctadec-11-enoyl, n-C18:1) => Phosphatidylglycerol (dioctadec-11-enoyl, n-C18:1) + Phosphate | cytosol | 3.1.3.27 | - | -
Glycerol-3-phosphate dehydrogenase (NAD) | Glycerol 3-phosphate + NAD+ <=> Dihydroxyacetone phosphate + H+ + NADH | cytosol | 1.1.1.94 | WP_073294540.1 or WP_073294771.1 | -
Phosphatidylglycerol phosphate phosphatase (periplasm, n-C14:0) | H2O + Phosphatidylglycerophosphate (didodecanoyl, n-C12:0) => Phosphatidylglycerol (didodecanoyl, n-C12:0) + Phosphate | periplasm | 3.1.3.27 | - | -
Cardiolipin synthase (periplasmic, n-C12:0) | 2 Phosphatidylglycerol (didodecanoyl, n-C12:0) <=> Cardiolipin (tetradodecanoyl, n-C12:0) + Glycerol | periplasm | - | - | -
Cardiolipin hydrolase (periplasm, n-C12:0) | Cardiolipin (tetradodecanoyl, n-C12:0) + H2O => H+ + 1,2-didodecanoyl-sn-glycerol 3-phosphate + Phosphatidylglycerol (didodecanoyl, n-C12:0) | periplasm | - | - | -
Phosphatidate phosphatase (periplasmic, n-C12:0) | H2O + 1,2-didodecanoyl-sn-glycerol 3-phosphate => 1,2-Diacyl-sn-glycerol (didodecanoyl, n-C12:0) + Phosphate | periplasm | - | - | -
Cardiolipin synthase (periplasmic, n-C14:0) | 2 Phosphatidylglycerol (ditetradecanoyl, n-C14:0) <=> Cardiolipin (tetratetradecanoyl, n-C14:0) + Glycerol | periplasm | - | - | -
Cardiolipin hydrolase (periplasm, n-C14:0) | Cardiolipin (tetratetradecanoyl, n-C14:0) + H2O => H+ + 1,2-ditetradecanoyl-sn-glycerol 3-phosphate + Phosphatidylglycerol (ditetradecanoyl, n-C14:0) | periplasm | - | - | -
Phosphatidate phosphatase (periplasmic, n-C14:0) | H2O + 1,2-ditetradecanoyl-sn-glycerol 3-phosphate => 1,2-Diacyl-sn-glycerol (ditetradecanoyl, n-C14:0) + Phosphate | periplasm | - | - | -
Cardiolipin synthase (periplasmic, n-C14:1) | 2 Phosphatidylglycerol (ditetradec-7-enoyl, n-C14:1) <=> Cardiolipin (tetratetradec-7-enoyl, n-C14:1) + Glycerol | periplasm | - | - | -
Cardiolipin hydrolase (periplasm, n-C14:1) | Cardiolipin (tetratetradec-7-enoyl, n-C14:1) + H2O => H+ + 1,2-ditetradec-7-enoyl-sn-glycerol 3-phosphate + Phosphatidylglycerol (ditetradec-7-enoyl, n-C14:1) | periplasm | - | - | -
Phosphatidate phosphatase (periplasmic, n-C14:1) | H2O + 1,2-ditetradec-7-enoyl-sn-glycerol 3-phosphate => 1,2-Diacyl-sn-glycerol (ditetradec-7-enoyl, n-C14:1) + Phosphate | periplasm | - | - | -
Cardiolipin synthase (periplasmic, n-C16:0) | 2 Phosphatidylglycerol (dihexadecanoyl, n-C16:0) <=> Cardiolipin (tetrahexadecanoyl, n-C16:0) + Glycerol | periplasm | - | - | -
Cardiolipin hydrolase (periplasm, n-C16:0) | Cardiolipin (tetrahexadecanoyl, n-C16:0) + H2O => H+ + 1,2-dihexadecanoyl-sn-glycerol 3-phosphate + Phosphatidylglycerol (dihexadecanoyl, n-C16:0) | periplasm | - | - | -
Phosphatidate phosphatase (periplasmic, n-C16:0) | H2O + 1,2-dihexadecanoyl-sn-glycerol 3-phosphate => 1,2-Diacyl-sn-glycerol (dihexadecanoyl, n-C16:0) + Phosphate | periplasm | 3.1.3.4 | - | -
Cardiolipin synthase (periplasmic, n-C16:1) | 2 Phosphatidylglycerol (dihexadec-9-enoyl, n-C16:1) <=> Cardiolipin (tetrahexadec-9-enoyl, n-C16:1) + Glycerol | periplasm | - | - | -
Cardiolipin hydrolase (periplasm, n-C16:1) | Cardiolipin (tetrahexadec-9-enoyl, n-C16:1) + H2O => H+ + 1,2-dihexadec-9-enoyl-sn-glycerol 3-phosphate + Phosphatidylglycerol (dihexadec-9-enoyl, n-C16:1) | periplasm | - | - | -
Phosphatidate phosphatase (periplasmic, n-C16:1) | H2O + 1,2-dihexadec-9-enoyl-sn-glycerol 3-phosphate => 1,2-Diacyl-sn-glycerol (dihexadec-9-enoyl, n-C16:1) + Phosphate | periplasm | - | - | -
Cardiolipin synthase (periplasmic, n-C18:0) | 2 Phosphatidylglycerol (dioctadecanoyl, n-C18:0) <=> Cardiolipin (tetraoctadecanoyl, n-C18:0) + Glycerol | periplasm | - | - | -
Cardiolipin hydrolase (periplasm, n-C18:0) | Cardiolipin (tetraoctadecanoyl, n-C18:0) + H2O => H+ + 1,2-dioctadecanoyl-sn-glycerol 3-phosphate + Phosphatidylglycerol (dioctadecanoyl, n-C18:0) | periplasm | - | - | -
Phosphatidate phosphatase (periplasmic, n-C18:0) | H2O + 1,2-dioctadecanoyl-sn-glycerol 3-phosphate => 1,2-Diacyl-sn-glycerol (dioctadecanoyl, n-C18:0) + Phosphate | periplasm | - | - | -
Cardiolipin synthase (periplasmic, n-C18:1) | 2 Phosphatidylglycerol (dioctadec-11-enoyl, n-C18:1) <=> Cardiolipin (tetraoctadec-11-enoyl, n-C18:1) + Glycerol | periplasm | - | - | -
Cardiolipin hydrolase (periplasm, n-C18:1) | Cardiolipin (tetraoctadec-11-enoyl, n-C18:1) + H2O => H+ + 1,2-dioctadec-11-enoyl-sn-glycerol 3-phosphate + Phosphatidylglycerol (dioctadec-11-enoyl, n-C18:1) | periplasm | - | - | -
Phosphatidate phosphatase (periplasmic, n-C18:1) | H2O + 1,2-dioctadec-11-enoyl-sn-glycerol 3-phosphate => 1,2-Diacyl-sn-glycerol (dioctadec-11-enoyl, n-C18:1) + Phosphate | periplasm | - | - | -
Phosphatidylglycerol phosphate phosphatase (periplasm, n-C14:0) | H2O + Phosphatidylglycerophosphate (ditetradecanoyl, n-C14:0) => Phosphatidylglycerol (ditetradecanoyl, n-C14:0) + Phosphate | periplasm | - | - | -
Phosphatidylglycerol phosphate phosphatase (periplasm, n-C14:1) | H2O + Phosphatidylglycerophosphate (ditetradec-7-enoyl, n-C14:1) => Phosphatidylglycerol (ditetradec-7-enoyl, n-C14:1) + Phosphate | periplasm | - | - | -
Phosphatidylglycerol phosphate phosphatase (periplasm, n-C16:0) | H2O + Phosphatidylglycerophosphate (dihexadecanoyl, n-C16:0) => Phosphatidylglycerol (dihexadecanoyl, n-C16:0) + Phosphate | periplasm | 3.1.3.27 | - | -
Phosphatidylglycerol phosphate phosphatase (periplasm, n-C16:1) | H2O + Phosphatidylglycerophosphate (dihexadec-9-enoyl, n-C16:1) => Phosphatidylglycerol (dihexadec-9-enoyl, n-C16:1) + Phosphate | periplasm | 3.1.3.27 | - | -
Phosphatidylglycerol phosphate phosphatase (periplasm, n-C18:0) | H2O + Phosphatidylglycerophosphate (dioctadecanoyl, n-C18:0) => Phosphatidylglycerol (dioctadecanoyl, n-C18:0) + Phosphate | periplasm | 3.1.3.27 | - | -
Phospholipase A1 (phosphatidylethanolamine, n-C12:0) (periplasm) | H2O + Phosphatidylethanolamine (didodecanoyl, n-C12:0) => 2-Acyl-sn-glycero-3-phosphoethanolamine (n-C12:0) + Dodecanoate (n-C12:0) + H+ | periplasm | - | - | -
Phospholipase A1 (phosphatidylethanolamine, n-C14:0) (periplasm) | H2O + Phosphatidylethanolamine (ditetradecanoyl, n-C14:0) => 2-Acyl-sn-glycero-3-phosphoethanolamine (n-C14:0) + H+ + Tetradecanoate (n-C14:0) | periplasm | - | - | -
Phospholipase A1 (phosphatidylethanolamine, n-C14:1) (periplasm) | H2O + Phosphatidylethanolamine (ditetradec-7-enoyl, n-C14:1) => 2-Acyl-sn-glycero-3-phosphoethanolamine (n-C14:1) + H+ + Tetradecenoate (n-C14:1) | periplasm | - | - | -
Phospholipase A1 (phosphatidylethanolamine, n-C16:0) (periplasm) | H2O + Phosphatidylethanolamine (dihexadecanoyl, n-C16:0) => 2-Acyl-sn-glycero-3-phosphoethanolamine (n-C16:0) + H+ + Hexadecanoate (n-C16:0) | periplasm | 3.1.1.32 | - | -
Phospholipase A1 (phosphatidylethanolamine, n-C16:1) (periplasm) | H2O + Phosphatidylethanolamine (dihexadec-9enoyl, n-C16:1) => 2-Acyl-sn-glycero-3-phosphoethanolamine (n-C16:1) + H+ + Hexadecenoate (n-C16:1) | periplasm | - | - | -
Phospholipase A1 (phosphatidylethanolamine, n-C18:0) (periplasm) | H2O + Phosphatidylethanolamine (dioctadecanoyl, n-C18:0) => 2-Acyl-sn-glycero-3-phosphoethanolamine (n-C18:0) + H+ + Octadecanoate (n-C18:0) | periplasm | 3.1.1.32 | - | -
Phospholipase A1 (phosphatidylethanolamine, n-C18:1) (periplasm) | H2O + Phosphatidylethanolamine (dioctadec-11-enoyl, n-C18:1) => 2-Acyl-sn-glycero-3-phosphoethanolamine (n-C18:1) + H+ + Octadecenoate (n-C18:1) | periplasm | - | - | -